24_shewanella_putrefaciens_gca_900636855 (hariszaf/metabolic_toy_model): superpathway of chorismate metabolism
Organism: an organism or community that the file does not name
5 reactions and 4 genes.
The model file names no subsystems; reactions are grouped by the subsystem or pathway that their identifiers have in BiGG, VMH, KEGG or MetaCyc, so a group may be only a fragment of its pathway.

reaction | equation | compartment | EC | gene rule | PMID
rxn08333_c0: 1,4-dihydroxy-2-naphthoate octaprenyltransferase | 1-4-Dihydroxy-2-naphthoate + Farnesylfarnesylgeraniol -> CO2 + PPi + 2-Demethylmenaquinol 8 | cytosol | 2.5.1.74 | ENSB:dBs3dnWmcJdiKAa | -
rxn08130_c0: S-adenosylmethione:2-demthylmenaquinole methyltransferase (menaquinone 8) | S-Adenosyl-L-methionine + 2-Demethylmenaquinol 8 <-> S-Adenosyl-homocysteine + H+ + Menaquinol 8 | cytosol | 2.1.1.163 | ENSB:enVu93bDDW6AAUv | -
rxn08353_c0: 5-demethylubiquinone-8 methyltransferase | S-Adenosyl-L-methionine + 2-Octaprenyl-3-methyl-5-hydroxy-6-methoxy-1,4-benzoquinol <-> S-Adenosyl-homocysteine + H+ + Ubiquinol-8 | cytosol | 2.1.1.64 | ENSB:hVY2eXENWgHSxWA | -
rxn09039_c0: 2-Octaprenyl-6-methoxy-benzoquinol methylase | S-Adenosyl-L-methionine + 2-Octaprenyl-6-methoxy-1,4-benzoquinol <-> S-Adenosyl-homocysteine + H+ + 2-Octaprenyl3-methyl-6-methoxy- 1,4-benzoquinol | cytosol | 2.1.1.201 | ENSB:enVu93bDDW6AAUv | -
rxn00299_c0: GTP 7,8-8,9-dihydrolase | H2O + GTP -> Formate + H+ + 7,8-Dihydroneopterin 3'-triphosphate | cytosol | 3.5.4.16 | ENSB:B--EArG0hVNIfrR | -